One subsystem of 2702.110 (emmamglass/Gardnerella_Pangenome), a genome-scale metabolic model of Gardnerella vaginalis: 4 reactions and 4 genes.
The model file names no subsystems; reactions are grouped by the subsystem or pathway that their identifiers have in BiGG, VMH, KEGG or MetaCyc, so a group may be only a fragment of its pathway.
Gene identifiers with a prefix, such as gvg:HMPREF0421_20336, appear to be sequence matches in KEGG and can belong to other species.

- Pyridoxol + NADP <-> Pyridoxal + NADPH + H+ in the cytosol. PYRIDOXINE-4-DEHYDROGENASE-RXN (EC 1.1.1.65), encoded by gvg:HMPREF0421_20336.
- ATP + Pyridoxal <-> ADP + Pyridoxal phosphate + H+ in the cytosol. ATP:pyridoxal 5'-phosphotransferase (EC 2.7.1.35), no gene assigned.
- Pyridoxal phosphate + L-Glutamate -> L-Glutamine + Glyceraldehyde3-phosphate + D-Ribulose5-phosphate in the cytosol. R07456, encoded by gvg:HMPREF0421_20920 or gvg:HMPREF0421_20919.
- 4-(Phosphonooxy)-threonine + H2O -> 4-Hydroxy-L-threonine + Phosphate in the cytosol. O-Phospho-4-hydroxy-L-threonine phospho-lyase (adding water) (EC 4.2.3.1), encoded by gvh:HMPREF9231_0704.

Genes: gvg:HMPREF0421_20336, gvg:HMPREF0421_20920, gvg:HMPREF0421_20919, gvh:HMPREF9231_0704

Subsystem: Vitamin B6 metabolism